Cardiolipin Biosynthesis CL(15:1(9Z)/15:1(9Z)/16:0/26:1(9Z)) (PW012245)

Organism: Saccharomyces cerevisiae S288C
Source: YMDB

Reactions of these enzymes among the pathway's metabolites:
1. PA(15:1(9Z)/15:1(9Z)) + Hydrogen Ion + Cytidine triphosphate => Pyrophosphate + CDP-DG(15:1(9Z)/15:1(9Z)); enzyme: Phosphatidate cytidylyltransferase (CDS1), Phosphatidate cytidylyltransferase, mitochondrial (TAM41)
2. CDP-DG(15:1(9Z)/15:1(9Z)) + Glycerol 3-phosphate => PGP(15:1(9Z)/15:1(9Z)) + Hydrogen Ion + Cytidine monophosphate; enzyme: CDP-diacylglycerol--glycerol-3-phosphate 3-phosphatidyltransferase (PGS1)
3. PGP(15:1(9Z)/15:1(9Z)) + Water => Phosphate + PG(15:1(9Z)/15:1(9Z)); enzyme: Phosphatidylglycerophosphatase GEP4, mitochondrial (GEP4)
4. PG(15:1(9Z)/15:1(9Z)) + CDP-DG(16:0/26:1(9Z)) => Cytidine monophosphate + Hydrogen Ion + CL(15:1(9Z)/15:1(9Z)/16:0/26:1(9Z)); enzyme: Cardiolipin synthase (CRD1)
5. CL(15:1(9Z)/15:1(9Z)/16:0/26:1(9Z)) => 1-MLCL(0:0/15:1(9Z)/15:1(9Z)/16:0); enzyme: Cld1p (N1P9W4)
6. 2-MLCL(15:1(9Z)/15:1(9Z)/16:0/0:0) => CL(15:1(9Z)/15:1(9Z)/16:0/26:1(9Z)); enzyme: Taz1p (N1NWI7)

Proteins:
Probable 1-acyl-sn-glycerol-3-phosphate acyltransferase (SLC1, YDL052C, P33333); Glycerol-3-phosphate O-acyltransferase 1 (GPT1, YBL011W, P32784); Glycerol-3-phosphate O-acyltransferase 2 (GPT2, YKR067W, P36148); Lysophospholipid acyltransferase (ALE1, YOR175C, Q08548); CDP-diacylglycerol--glycerol-3-phosphate 3-phosphatidyltransferase (PGS1, YCL004W, P25578); Phosphatidate cytidylyltransferase (CDS1, YBR029C, P38221); Cardiolipin synthase (CRD1, YDL142C, Q07560); Lipase 5 (TGL5, YOR081C, Q12043); Lipase 4 (TGL4, YKR089C, P36165); Phosphatidylglycerophosphatase GEP4, mitochondrial (GEP4, YHR100C, P38812); Taz1p (N1NWI7); Cld1p (N1P9W4); Mitochondrial distribution and morphology protein 35 (MDM35, YKL053C-A, O60200); Mitochondrial distribution and morphology protein 10 (MDM10, YAL010C, P18409); Maintenance of mitochondrial morphology protein 1 (MMM1, YLL006W, P41800); Mitochondrial distribution and morphology protein 34 (MDM34, YGL219C, P53083); Phosphatidate cytidylyltransferase, mitochondrial (TAM41, YGR046W, P53230); Protein UPS1, mitochondrial (UPS1, YLR193C, Q05776); Lysophosphatidic acid:oleoyl-CoA acyltransferase 1 (LOA1, YPR139C, Q06508); Mitochondrial distribution and morphology protein 12 (MDM12, YOL009C, Q92328)

Metabolites:
Coenzyme A; Glycerol 3-phosphate; Pyrophosphate; LPA(16:0/0:0); Cytidine triphosphate; Palmityl-CoA; Dihydroxyacetone phosphate; Cytidine monophosphate; NADPH; NADP; hexadec-2-enoyl-CoA; palmitoyl-CoA; hydron; water; phosphate; PA(16:0/16:1(9Z)); CL(15:1(9Z)/15:1(9Z)/16:0/26:1(9Z)); 1-MLCL(0:0/15:1(9Z)/15:1(9Z)/16:0); 2-MLCL(15:1(9Z)/15:1(9Z)/16:0/0:0); CDP-DG(15:1(9Z)/15:1(9Z)); CDP-DG(16:0/26:1(9Z)); PA(15:1(9Z)/15:1(9Z)); PGP(15:1(9Z)/15:1(9Z)); PG(15:1(9Z)/15:1(9Z)); Glycerone phosphate